Peptide metabolism in Bacteroides salyersiae ERR1022329
Subsystem of AGORA2 Bacteroides salyersiae ERR1022329, a genome-scale metabolic model of Bacteroides salyersiae ERR1022329, version 2.01. It holds 18 reactions and 4 genes.

- L-alanyl-L-aspartate + Water ⇌ L-alanine + L-aspartate in the cytosol. Hydrolysis of L-alanyl-L-aspartate (EC 3.4.11.23), encoded by (ERR1022329.contigs.RAST.CDS.389 or ERR1022329.contigs.RAST.CDS.4019) or (ERR1022329.contigs.RAST.CDS.3186 or ERR1022329.contigs.RAST.CDS.2644).
- L-alanyl-L-glutamine + Water ⇌ L-alanine + L-glutamine in the cytosol. Hydrolysis of L-alanyl-L-glutamine (EC 3.4.11.23), encoded by (ERR1022329.contigs.RAST.CDS.389 or ERR1022329.contigs.RAST.CDS.4019) or (ERR1022329.contigs.RAST.CDS.3186 or ERR1022329.contigs.RAST.CDS.2644).
- L-alanyl-L-glutamate + Water ⇌ L-alanine + L-glutamate in the cytosol. Hydrolysis of L-alanyl-L-glutamate (EC 3.4.11.23), encoded by (ERR1022329.contigs.RAST.CDS.389 or ERR1022329.contigs.RAST.CDS.4019) or (ERR1022329.contigs.RAST.CDS.2644 or ERR1022329.contigs.RAST.CDS.3186).
- L-alanylglycine + Water ⇌ L-alanine + Glycine in the cytosol. Hydrolysis of L-alanylglycine (EC 3.4.11.23), encoded by (ERR1022329.contigs.RAST.CDS.389 or ERR1022329.contigs.RAST.CDS.4019) or (ERR1022329.contigs.RAST.CDS.2644 or ERR1022329.contigs.RAST.CDS.3186).
- L-alanyl-L-histidine + Water ⇌ L-alanine + L-histidine in the cytosol. Hydrolysis of L-alanyl-L-histidine (EC 3.4.11.23), encoded by (ERR1022329.contigs.RAST.CDS.4019 or ERR1022329.contigs.RAST.CDS.389) or (ERR1022329.contigs.RAST.CDS.2644 or ERR1022329.contigs.RAST.CDS.3186).
- L-alanyl-L-leucine + Water ⇌ L-alanine + L-leucine in the cytosol. Hydrolysis of L-alanyl-L-leucine (EC 3.4.11.23), encoded by (ERR1022329.contigs.RAST.CDS.4019 or ERR1022329.contigs.RAST.CDS.389) or (ERR1022329.contigs.RAST.CDS.2644 or ERR1022329.contigs.RAST.CDS.3186).
- L-alanyl-L-threonine + Water ⇌ L-alanine + L-threonine in the cytosol. Hydrolysis of L-alanyl-L-threonine (EC 3.4.11.23), encoded by (ERR1022329.contigs.RAST.CDS.4019 or ERR1022329.contigs.RAST.CDS.389) or (ERR1022329.contigs.RAST.CDS.2644 or ERR1022329.contigs.RAST.CDS.3186).
- Water + L-methionyl-L-alanine ⇌ L-alanine + L-methionine in the cytosol. Hydrolysis of L-methionyl-L-alanine (EC 3.4.11.23), encoded by (ERR1022329.contigs.RAST.CDS.389 or ERR1022329.contigs.RAST.CDS.4019) or (ERR1022329.contigs.RAST.CDS.3186 or ERR1022329.contigs.RAST.CDS.2644).
- Glycyl-L-methionine + Water ⇌ Glycine + L-methionine in the cytosol. Hydrolysis of Glycyl-L-methionine (EC 3.4.11.23), encoded by (ERR1022329.contigs.RAST.CDS.389 or ERR1022329.contigs.RAST.CDS.4019) or (ERR1022329.contigs.RAST.CDS.3186 or ERR1022329.contigs.RAST.CDS.2644).
- Glycyl-L-asparagine + Water ⇌ L-asparagine + Glycine in the cytosol. Hydrolysis of Glycyl-L-asparagine (EC 3.4.11.23), encoded by (ERR1022329.contigs.RAST.CDS.389 or ERR1022329.contigs.RAST.CDS.4019) or (ERR1022329.contigs.RAST.CDS.2644 or ERR1022329.contigs.RAST.CDS.3186).
- Glycyl-L-aspartate + Water ⇌ L-aspartate + Glycine in the cytosol. Hydrolysis of Glycyl-L-aspartate (EC 3.4.11.23), encoded by (ERR1022329.contigs.RAST.CDS.4019 or ERR1022329.contigs.RAST.CDS.389) or (ERR1022329.contigs.RAST.CDS.3186 or ERR1022329.contigs.RAST.CDS.2644).
- Glycyl-L-glutamine + Water ⇌ L-glutamine + Glycine in the cytosol. Hydrolysis of Glycyl-L-glutamine (EC 3.4.11.23), encoded by (ERR1022329.contigs.RAST.CDS.4019 or ERR1022329.contigs.RAST.CDS.389) or (ERR1022329.contigs.RAST.CDS.3186 or ERR1022329.contigs.RAST.CDS.2644).
- Glycyl-L-glutamate + Water ⇌ L-glutamate + Glycine in the cytosol. Hydrolysis of Glycyl-L-glutamate (EC 3.4.11.23), encoded by (ERR1022329.contigs.RAST.CDS.389 or ERR1022329.contigs.RAST.CDS.4019) or (ERR1022329.contigs.RAST.CDS.3186 or ERR1022329.contigs.RAST.CDS.2644).
- Glycylleucine + Water ⇌ Glycine + L-leucine in the cytosol. Hydrolysis of Glycylleucine (EC 3.4.11.2), encoded by (ERR1022329.contigs.RAST.CDS.4019 or ERR1022329.contigs.RAST.CDS.389) or (ERR1022329.contigs.RAST.CDS.3186 or ERR1022329.contigs.RAST.CDS.2644).
- Glycylphenylalanine + Water ⇌ Glycine + L-phenylalanine in the cytosol. Hydrolysis of Glycylphenylalanine (EC 3.4.11.2), encoded by (ERR1022329.contigs.RAST.CDS.389 or ERR1022329.contigs.RAST.CDS.4019) or (ERR1022329.contigs.RAST.CDS.3186 or ERR1022329.contigs.RAST.CDS.2644).
- Glycylproline + Water ⇌ Glycine + L-proline in the cytosol. Hydrolysis of Prolylglycine (EC 3.4.13.18), encoded by (ERR1022329.contigs.RAST.CDS.389 or ERR1022329.contigs.RAST.CDS.4019) or (ERR1022329.contigs.RAST.CDS.3186 or ERR1022329.contigs.RAST.CDS.2644).
- Glycyl-L-tyrosine + Water ⇌ Glycine + L-tyrosine in the cytosol. Hydrolysis of Glycyl-L-tyrosine (EC 3.4.11.23), encoded by (ERR1022329.contigs.RAST.CDS.4019 or ERR1022329.contigs.RAST.CDS.389) or (ERR1022329.contigs.RAST.CDS.3186 or ERR1022329.contigs.RAST.CDS.2644).
- Gly-Cys + Water → L-cysteine + Glycine in the cytosol. Gly-Cys aminopeptidase, encoded by (ERR1022329.contigs.RAST.CDS.389 or ERR1022329.contigs.RAST.CDS.4019) or (ERR1022329.contigs.RAST.CDS.2644 or ERR1022329.contigs.RAST.CDS.3186).